One subsystem of Bifidobacterium longum NCC2705 (yash-yadav-official/Community_FastSL), a genome-scale metabolic model of Bifidobacterium longum NCC2705: 57 reactions and 23 genes.

- 2,3-cyclic UMP(1-) + H2O -> 3-UMP(2-) + H+ in the cytoplasm. 2,3-Cyclic UMP 3-nucleotidohydrolase (EC 3.1.4.16), encoded by 206672.9.peg.27.
- 2,3-Cyclic CMP + H2O -> 3-cmp + H+ in the cytoplasm. 2,3-Cyclic CMP 3-nucleotidohydrolase (EC 3.1.4.16), encoded by 206672.9.peg.27.
- 2,3-Cyclic AMP + H2O -> 3-AMP(2-) + H+ in the cytoplasm. 2,3-Cyclic AMP 3-nucleotidohydrolase (EC 3.1.4.16), encoded by 206672.9.peg.27.
- 2,3-Cyclic GMP + H2O -> 3-GMP + H+ in the cytoplasm. 2,3-Cyclic GMP 3-nucleotidohydrolase (EC 3.1.4.16), encoded by 206672.9.peg.27.
- AMP + ATP <-> 2 ADP in the cytoplasm. Adenylate Kinase (EC 2.7.4.3), encoded by 206672.9.peg.1656. KEGG R00127.
- AMP + GTP <-> ADP + GDP in the cytoplasm. Adentylate Kinase (GTP) (EC 2.7.4.10, 2.7.4.4), encoded by 206672.9.peg.1656.
- ADPribose + H2O -> AMP + 2 H+ + alpha-D-Ribose 5-phosphate in the cytoplasm. ADPribose Diphosphatase (EC 3.6.1.13), encoded by 206672.9.peg.689.
- L-aspartate(1-) + GTP + IMP -> N6-(1,2-Dicarboxyethyl)-AMP + GDP + 2 H+ + phosphate in the cytoplasm. Adenylosuccinate Synthase (EC 6.3.4.4), encoded by 206672.9.peg.1293. KEGG R01135.
- H2O + adenosine 3,5-bismonophosphate(4-) -> AMP + phosphate in the cytoplasm. 3, 5-Bisphosphate Nucleotidase (EC 3.1.3.7, 3.1.3.97), no gene assigned. KEGG R00188.
- CMP + H2O -> cytosine + alpha-D-Ribose 5-phosphate in the cytoplasm. CMP nucleosidase (EC 3.2.2.10), no gene assigned.
- ATP + dGMP <-> ADP + dGDP in the cytoplasm. Deoxyguanylate Kinase (dGMP:ATP) (EC 2.7.4.12, 2.7.4.13, 2.7.4.8), encoded by 206672.9.peg.76. KEGG R02090.
- AMP + dGTP <-> ADP + dGDP in the cytoplasm. adenylate kinase (dGTP), encoded by 206672.9.peg.1656.
- ATP + dGDP <-> ADP + dGTP in the cytoplasm. Nucleoside-Diphosphate Kinase (ATP:dGDP) (EC 2.7.4.6), no gene assigned. KEGG R01857.
- dGTP + H2O -> Deoxyguanosine + triphosphate(5-) in the cytoplasm. Nucleoside triphosphate tripolyhydrolase (EC 3.1.5.1), encoded by 206672.9.peg.858.
- AMP + triphosphate(5-) <-> ADP + Diphosphate in the cytoplasm. adenylate kinase (Inorganic triphosphate) (EC 2.7.4.3), encoded by 206672.9.peg.1656.
- H2O + IMP + NAD+ -> H+ + NADH + Xanthosine 5-phosphate in the cytoplasm. IMP Dehydrogenase (EC 1.1.1.205), encoded by 206672.9.peg.1776 or 206672.9.peg.371. KEGG R01130.
- ATP + L-glutamine + H2O + Xanthosine 5-phosphate -> AMP + L-glutamate(1-) + GMP + 2 H+ + Diphosphate in the cytoplasm. GMP Synthase (EC 6.3.5.2), encoded by 206672.9.peg.1038 or 206672.9.peg.664. KEGG R01231.
- ATP + GMP <-> ADP + GDP in the cytoplasm. Guanylate Kinase (GMP:ATP) (EC 2.7.4.8), encoded by 206672.9.peg.76. KEGG R00332.
- dATP + GMP <-> dADP + GDP in the cytoplasm. guanylate kinase (GMPdATP) (EC 2.7.4.8), encoded by 206672.9.peg.76.
- AMP + dATP <-> ADP + dADP in the cytoplasm. adenylate kinase (dATP), encoded by 206672.9.peg.1656.
- ATP + dADP <-> ADP + dATP in the cytoplasm. Nucleoside-Diphosphate Kinase (ATP:dADP) (EC 2.7.4.6), no gene assigned. KEGG R01137.
- ATP + dAMP(2-) <-> ADP + dADP in the cytoplasm. ATP:AMP Phosphotransferase Ec:2.7.4.11, encoded by 206672.9.peg.1656.
- GMP + H2O -> Guanosine + phosphate in the cytoplasm. 5-Nucleotidase (GMP) (EC 3.1.3.5), encoded by 206672.9.peg.16 or 206672.9.peg.27. KEGG R01227.
- Guanosine + H2O -> Guanine + D-ribose in the cytoplasm. Guanosine ribohydrolase (EC 3.2.2.1), encoded by 206672.9.peg.1046 or 206672.9.peg.109 or 206672.9.peg.1824.
- H2O + Xanthosine 5-phosphate -> phosphate + xanthosine in the cytoplasm. 5-Nucleotidase (XMP) (EC 3.1.3.5), encoded by 206672.9.peg.16 or 206672.9.peg.27. KEGG R02719.
- H2O + xanthosine -> D-ribose + Xanthine in the cytoplasm. Xanthosine hydrolase (EC 3.2.2.8), encoded by 206672.9.peg.1046 or 206672.9.peg.109 or 206672.9.peg.1824.
- H2O + Inosine -> Hypoxanthine + D-ribose in the cytoplasm. Inosine hydrolase (EC 3.2.2.8), encoded by 206672.9.peg.1046 or 206672.9.peg.109 or 206672.9.peg.1824.
- ATP + GDP <-> ADP + GTP in the cytoplasm. Nucleoside-Diphosphate Kinase (ATP:GDP) (EC 2.7.4.6), no gene assigned. KEGG R00330.
- ATP + UDP <-> ADP + UTP in the cytoplasm. Nucleoside-Diphosphate Kinase (ATP:UDP) (EC 2.7.4.6), no gene assigned. KEGG R00156.
- ATP + Ammonium + UTP -> ADP + CTP + 2 H+ + phosphate in the cytoplasm. CTP Synthase (NH3) (EC 6.3.4.2), encoded by 206672.9.peg.568. KEGG R00571.
- AMP + CTP <-> ADP + CDP in the cytoplasm. adenylate kinase (CTP), encoded by 206672.9.peg.1656.
- ATP + CDP <-> ADP + CTP in the cytoplasm. Nucleoside-Diphosphate Kinase (ATP:CDP) (EC 2.7.4.6), no gene assigned. KEGG R00570.
- CTP + H2O + H+ -> Ammonium + UTP in the cytoplasm. dCTP deaminase (EC 3.5.4.13), encoded by 206672.9.peg.1416.
- Reduced thioredoxin + UTP -> dUTP + H2O + Oxidized thioredoxin in the cytoplasm. ribonucleoside-triphosphate reductase (UTP) (EC 1.17.4.2), encoded by 206672.9.peg.1807. KEGG R02023.
- AMP + dUTP <-> ADP + dUDP in the cytoplasm. adenylate kinase (dUTP), encoded by 206672.9.peg.1656.
- ATP + dUDP <-> ADP + dUTP in the cytoplasm. Nucleoside-Diphosphate Kinase (ATP:dUDP) (EC 2.7.4.6), no gene assigned. KEGG R02331.
- ATP + dUMP <-> ADP + dUDP in the cytoplasm. ATP:dUMP Phosphotransferase (EC 3.2.1.18), encoded by 206672.9.peg.377.
- AMP + UTP <-> ADP + UDP in the cytoplasm. Uridine triphosphate:AMP phosphotransferase (EC 2.7.4.10), encoded by 206672.9.peg.1656.
- CTP + Reduced thioredoxin -> dCTP + H2O + Oxidized thioredoxin in the cytoplasm. ribonucleoside-triphosphate reductase (CTP) (EC 1.17.4.2), encoded by 206672.9.peg.1807. KEGG R02022.
- AMP + dCTP <-> ADP + dCDP in the cytoplasm. adenylate kinase (dCTP), encoded by 206672.9.peg.1656.
- ATP + dCDP <-> ADP + dCTP in the cytoplasm. Nucleoside-Diphosphate Kinase (ATP:dCDP) (EC 2.7.4.6), no gene assigned. KEGG R02326.
- dCTP + H2O + H+ -> dUTP + Ammonium in the cytoplasm. dCTP deaminase (EC 3.5.4.13), encoded by 206672.9.peg.1416. KEGG R02325.
- CDP + Reduced thioredoxin -> dCDP + H2O + Oxidized thioredoxin in the cytoplasm. Ribonucleoside-Diphosphate Reductase (CDP) (EC 1.17.4.1), encoded by 206672.9.peg.1397 and 206672.9.peg.1398 and 206672.9.peg.1399. KEGG R02024.
- ATP + IDP(3-) <-> ADP + ITP(3-) in the cytoplasm. Nucleoside-Diphosphate Kinase (ATP:IDP) (EC 2.7.4.6), no gene assigned. KEGG R00722.
- dAMP(2-) + H2O -> 2-deoxyadenosine + phosphate in the cytoplasm. 5-Nucleotidase (dAMP) (EC 3.1.3.5, 3.1.3.89), encoded by 206672.9.peg.16 or 206672.9.peg.27. KEGG R02088.
- AMP + H2O -> Adenosine + phosphate in the cytoplasm. 5-Nucleotidase (AMP) (EC 3.1.3.5), encoded by 206672.9.peg.16 or 206672.9.peg.27. KEGG R00183.
- dGMP + H2O -> Deoxyguanosine + phosphate in the cytoplasm. 5-Nucleotidase (dGMP) (EC 3.1.3.5, 3.1.3.89), encoded by 206672.9.peg.16 or 206672.9.peg.27. KEGG R01968.
- ADP + Reduced thioredoxin -> dADP + H2O + Oxidized thioredoxin in the cytoplasm. Ribonucleoside-Diphosphate Reductase (ADP) (EC 1.17.4.1), encoded by 206672.9.peg.1397 and 206672.9.peg.1398 and 206672.9.peg.1399. KEGG R02017.
- GDP + Reduced thioredoxin -> dGDP + H2O + Oxidized thioredoxin in the cytoplasm. Ribonucleoside-Diphosphate Reductase (GDP) (EC 1.17.4.1), encoded by 206672.9.peg.1397 and 206672.9.peg.1398 and 206672.9.peg.1399. KEGG R02019.
- Reduced thioredoxin + UDP -> dUDP + H2O + Oxidized thioredoxin in the cytoplasm. Ribonucleoside-Diphosphate Reductase (UDP) (EC 1.17.4.1), encoded by 206672.9.peg.1397 and 206672.9.peg.1398 and 206672.9.peg.1399. KEGG R02018.
- ATP + Reduced thioredoxin -> dATP + H2O + Oxidized thioredoxin in the cytoplasm. ribonucleoside-triphosphate reductase (ATP) (EC 1.17.4.2), encoded by 206672.9.peg.1807. KEGG R02014.
- GTP + Reduced thioredoxin -> dGTP + H2O + Oxidized thioredoxin in the cytoplasm. ribonucleoside-triphosphate reductase (GTP) (EC 1.17.4.2), encoded by 206672.9.peg.1807. KEGG R02020.
- dUMP + 5,10-Methylenetetrahydrofolate -> 7,8-Dihydrofolate + dTMP in the cytoplasm. Thymidylate Synthase (EC 2.1.1.45), encoded by 206672.9.peg.1720. KEGG R02101.
- ATP + dTMP -> ADP + dTDP in the cytoplasm. DTMP Kinase (EC 2.7.4.12, 2.7.4.13, 2.7.4.9), encoded by 206672.9.peg.1228. KEGG R02094.
- AMP + dTTP <-> ADP + dTDP in the cytoplasm. adenylate kinase (dTTP), encoded by 206672.9.peg.1656.
- ATP + dTDP <-> ADP + dTTP in the cytoplasm. Nucleoside-Diphosphate Kinase (ATP:dTDP) (EC 2.7.4.6), no gene assigned. KEGG R02093.
- ATP + UMP <-> ADP + UDP in the cytoplasm. UMP Kinase (EC 2.7.4.14, 2.7.4.22, 2.7.4.4), encoded by 206672.9.peg.377. KEGG R00158.

Subsystem: Nucleotide interconversion